A KEGG organism pathway
Organism: Pseudomonas putida GB-1 (Prokaryotes > Bacteria > other Gammaproteobacteria > Pseudomonas)
Projected from a reference pathway through KEGG orthologs, so not all of it need apply to this organism.

Reaction sequence 1:
(1) D-Glucose 1-phosphate => dTDP-glucose. dTTP + D-Glucose 1-phosphate <=> Diphosphate + dTDP-glucose (R02328, EC 2.7.7.24). Catalysed by glucose-1-phosphate thymidylyltransferase: PputGB1_1382.
(2) dTDP-glucose => dTDP-4-oxo-6-deoxy-D-glucose. dTDP-glucose <=> dTDP-4-oxo-6-deoxy-D-glucose + H2O (R06513, EC 4.2.1.46). Catalysed by dTDP-glucose 4,6-dehydratase: PputGB1_1380.
(3) dTDP-4-oxo-6-deoxy-D-glucose <=> dTDP-4-dehydro-beta-L-rhamnose (R06514, EC 5.1.3.13). Catalysed by dTDP-4-dehydrorhamnose 3,5-epimerase: PputGB1_0290.
(4) dTDP-4-dehydro-beta-L-rhamnose => dTDP-L-rhamnose. dTDP-L-rhamnose + NADP+ <=> dTDP-4-dehydro-beta-L-rhamnose + NADPH + H+ (R02777, EC 1.1.1.133). Catalysed by dTDP-4-dehydrorhamnose reductase: PputGB1_0545, PputGB1_1381.

The pathway described above: Polyketide sugar unit biosynthesis - Pseudomonas putida GB-1
KEGG pathway ppg00523
Class: Metabolism > Metabolism of terpenoids and polyketides

Modules complete in this genome:
dTDP-L-Rha biosynthesis, Glc-1P => dTDP-L-Rha (M00793)
